One subsystem of Path2Models BMID000000140690, a genome-scale metabolic model of Planctomyces limnophilus (strain ATCC 43296 / DSM 3776 / IFAM 1008 / 290): 43 reactions and 19 genes.
The model assigns no subsystems; reactions are grouped by the KEGG pathway of their KEGG reaction, so a group may be only a fragment of its pathway. Arrows are two-way because the pipeline did not curate directions.

1. Butyryl-[acyl-carrier protein]:malonyl-CoA C-acyltransferase(decarboxylating, oxoacyl- and enoyl-reducing and thioester-hydrolysing), EC 1.3.1.10
   H(+) + But-2-enoyl-[acyl-carrier protein] + NADPH <=> Butyryl-[acp] + NADP(+)  (intracellular)
   Genes: Plim_1674 or Plim_3893

2. butyryl-[acyl-carrier protein]:malonyl-[acyl-carrier-protein] C-acyltransferase (decarboxylating), EC 2.3.1.179, 2.3.1.180, 2.3.1.41, 2.3.1.85, 2.3.1.86
   CO(2) + 3-Oxohexanoyl-[acp] + holo-[acyl-carrier protein] <=> carboxyacetyl-[acyl-carrier protein] + Butyryl-[acp]  (intracellular)
   Genes: Plim_2564 or Plim_3120

3. Butyryl-[acyl-carrier protein]:malonyl-CoA C-acyltransferase(decarboxylating, oxoacyl- and enoyl-reducing), EC 1.3.1.9, 2.3.1.86
   H(+) + NADH(2-) + But-2-enoyl-[acyl-carrier protein] <=> Butyryl-[acp] + NAD(+)  (intracellular)
   Genes: Plim_3893 or Plim_1674

4. R07765, EC 1.3.1.93
   H(+) + NADH(2-) + (2E)-Octadecenoyl-[acp] <=> Octadecanoyl-[acyl-carrier protein] + NAD(+)  (intracellular)
   Genes: Plim_3893

5. Acyl-[acyl-carrier-protein],hydrogen-donor:oxygen oxidoreductase, EC 1.14.19.2
   Oleoyl-[acyl-carrier protein] + 2 H2O + an oxidized electron acceptor <=> Octadecanoyl-[acyl-carrier protein] + AH2 + dioxygen  (intracellular)
   Genes: Plim_3820

6. Hexadecanoyl-[acyl-carrier protein]:malonyl-CoA C-acyltransferase(decarboxylating, oxoacyl- and enoyl-reducing), EC 1.3.1.9, 2.3.1.86
   H(+) + NADH(2-) + trans-Hexadec-2-enoyl-[acp] <=> NAD(+) + palmitoyl-[acyl-carrier protein]  (intracellular)
   Genes: Plim_3893 or Plim_1674

7. Hexadecanoyl-[acyl-carrier protein:malonyl-CoA C-acyltransferase(decarboxylating, oxoacyl- and enoyl-reducing and thioester-hydrolysing), EC 1.3.1.10, 2.3.1.85
   H(+) + trans-Hexadec-2-enoyl-[acp] + NADPH <=> NADP(+) + palmitoyl-[acyl-carrier protein]  (intracellular)
   Genes: Plim_1674 or Plim_3893

8. R07762, EC 2.3.1.179, 2.3.1.199, 2.3.1.41
   CO(2) + 3-Oxostearoyl-[acp] + holo-[acyl-carrier protein] <=> carboxyacetyl-[acyl-carrier protein] + palmitoyl-[acyl-carrier protein]  (intracellular)
   Genes: Plim_2564 or Plim_3120

9. Acyl-[acyl-carrier-protein]:malonyl-[acyl-carrier-protein] C-acyltransferase (decarboxylating), EC 2.3.1.179, 2.3.1.180, 2.3.1.41, 2.3.1.85, 2.3.1.86
   acetyl-[acyl-carrier protein] + carboxyacetyl-[acyl-carrier protein] <=> acetoacetyl-[acyl-carrier protein] + CO(2) + holo-[acyl-carrier protein]  (intracellular)
   Genes: Plim_2221 or Plim_3323 or Plim_2564 or Plim_3120

10. acetyl-CoA:[acyl-carrier-protein] S-acetyltransferase, EC 2.3.1.179, 2.3.1.180, 2.3.1.38, 2.3.1.41, 2.3.1.85, 2.3.1.86
   CoA + acetyl-[acyl-carrier protein] <=> acetyl-CoA(4-) + holo-[acyl-carrier protein]  (intracellular)
   Genes: Plim_2221 or Plim_3323

11. Tetradecanoyl-[acyl-carrier protein]:malonyl-[acyl-carrier-protein] C-acyltransferase (decarboxylating), EC 2.3.1.179, 2.3.1.180, 2.3.1.41, 2.3.1.85, 2.3.1.86
   CO(2) + 3-oxopalmitoyl-[acyl-carrier protein] + holo-[acyl-carrier protein] <=> carboxyacetyl-[acyl-carrier protein] + myristoyl-[acyl-carrier protein]  (intracellular)
   Genes: Plim_2564 or Plim_3120

12. dodecanoyl-[acyl-carrier-protein]:malonyl-[acyl-carrier-protein] C-acyltransferase (decarboxylating), EC 2.3.1.179, 2.3.1.180, 2.3.1.41, 2.3.1.85, 2.3.1.86
   CO(2) + 3-Oxotetradecanoyl-[acp] + holo-[acyl-carrier protein] <=> carboxyacetyl-[acyl-carrier protein] + a dodecanoyl-[acp]  (intracellular)
   Genes: Plim_2564 or Plim_3120

13. Dodecanoyl-[acyl-carrier protein]: malonyl-CoA C-acyltransferase(decarboxylating, oxoacyl- and enoyl-reducing and thioester-hydrolysing), EC 1.3.1.10, 2.3.1.85
   H(+) + trans-Dodec-2-enoyl-[acp] + NADPH <=> NADP(+) + a dodecanoyl-[acp]  (intracellular)
   Genes: Plim_1674 or Plim_3893

14. Dodecanoyl-[acyl-carrier protein]:malonyl-CoA C-acyltransferase(decarboxylating, oxoacyl- and enoyl-reducing), EC 1.3.1.9, 2.3.1.86
   H(+) + NADH(2-) + trans-Dodec-2-enoyl-[acp] <=> a dodecanoyl-[acp] + NAD(+)  (intracellular)
   Genes: Plim_3893 or Plim_1674

15. Tetradecanoyl-[acyl-carrier protein]:malonyl-CoA C-acyltransferase(decarboxylating, oxoacyl- and enoyl-reducing), EC 1.3.1.9, 2.3.1.86
   H(+) + NADH(2-) + trans-Tetradec-2-enoyl-[acp] <=> myristoyl-[acyl-carrier protein] + NAD(+)  (intracellular)
   Genes: Plim_3893 or Plim_1674

16. Tetradecanoyl-[acyl-carrier protein]:malonyl-CoA C-acyltransferase(decarboxylating, oxoacyl- and enoyl-reducing and thioester-hydrolysing), EC 1.3.1.10, 2.3.1.85
   H(+) + trans-Tetradec-2-enoyl-[acp] + NADPH <=> NADP(+) + myristoyl-[acyl-carrier protein]  (intracellular)
   Genes: Plim_1674 or Plim_3893

17. Decanoyl-[acyl-carrier protein]:malonyl-CoA C-acyltransferase(decarboxylating, oxoacyl- and enoyl-reducing and thioester-hydrolysing), EC 1.3.1.10, 2.3.1.85
   H(+) + trans-Dec-2-enoyl-[acp] + NADPH <=> decanoyl-[acyl-carrier protein] + NADP(+)  (intracellular)
   Genes: Plim_1674 or Plim_3893

18. Decanoyl-[acyl-carrier protein]:malonyl-[acyl-carrier-protein] C-acyltransferase (decarboxylating), EC 2.3.1.179, 2.3.1.180, 2.3.1.41, 2.3.1.85, 2.3.1.86
   CO(2) + 3-Oxododecanoyl-[acp] + holo-[acyl-carrier protein] <=> decanoyl-[acyl-carrier protein] + carboxyacetyl-[acyl-carrier protein]  (intracellular)
   Genes: Plim_2564 or Plim_3120

19. Decanoyl-[acyl-carrier protein]:malonyl-CoA C-acyltransferase(decarboxylating, oxoacyl- and enoyl-reducing), EC 1.3.1.9, 2.3.1.86
   H(+) + NADH(2-) + trans-Dec-2-enoyl-[acp] <=> decanoyl-[acyl-carrier protein] + NAD(+)  (intracellular)
   Genes: Plim_3893 or Plim_1674

20. Octanoyl-[acyl-carrier protein]:malonyl-CoA C-acyltransferase(decarboxylating, oxoacyl- and enoyl-reducing), EC 1.3.1.9, 2.3.1.86
   H(+) + NADH(2-) + trans-Oct-2-enoyl-[acp] <=> NAD(+) + octanoyl-[acyl-carrier protein]  (intracellular)
   Genes: Plim_3893 or Plim_1674

21. Hexanoyl-[acyl-carrier protein]:malonyl-CoA C-acyltransferase(decarboxylating, oxoacyl- and enoyl-reducing), EC 1.3.1.9, 2.3.1.86
   H(+) + NADH(2-) + trans-Hex-2-enoyl-[acp] <=> Hexanoyl-[acp] + NAD(+)  (intracellular)
   Genes: Plim_3893 or Plim_1674

22. Hexanoyl-[acyl-carrier protein]:oxoacyl- and enoyl-reducing and thioester-hydrolysing), EC 1.3.1.10, 2.3.1.85
   H(+) + trans-Hex-2-enoyl-[acp] + NADPH <=> Hexanoyl-[acp] + NADP(+)  (intracellular)
   Genes: Plim_1674 or Plim_3893

23. hexanoyl-[acyl-carrier protein]:malonyl-[acyl-carrier-protein] C-acyltransferase (decarboxylating), EC 2.3.1.179, 2.3.1.180, 2.3.1.41, 2.3.1.85, 2.3.1.86
   CO(2) + 3-Oxooctanoyl-[acp] + holo-[acyl-carrier protein] <=> carboxyacetyl-[acyl-carrier protein] + Hexanoyl-[acp]  (intracellular)
   Genes: Plim_2564 or Plim_3120

24. Octanoyl-[acyl-carrier protein]:malonyl-[acyl-carrier-protein] C-acyltransferase (decarboxylating), EC 2.3.1.179, 2.3.1.180, 2.3.1.41, 2.3.1.85, 2.3.1.86
   CO(2) + 3-Oxodecanoyl-[acp] + holo-[acyl-carrier protein] <=> carboxyacetyl-[acyl-carrier protein] + octanoyl-[acyl-carrier protein]  (intracellular)
   Genes: Plim_2564 or Plim_3120

25. Malonyl-CoA:[acyl-carrier-protein] S-malonyltransferase, EC 2.3.1.0, 2.3.1.39, 2.3.1.85, 2.3.1.86
   CoA + carboxyacetyl-[acyl-carrier protein] <=> malonyl-CoA(5-) + holo-[acyl-carrier protein]  (intracellular)
   Genes: Plim_2566

26. Acetyl-CoA:carbon-dioxide ligase (ADP-forming), EC 6.4.1.2
   H(+) + malonyl-CoA(5-) + ADP + phosphate <=> acetyl-CoA(4-) + ATP + bicarbonate  (intracellular)
   Genes: Plim_0063 or Plim_0064 or Plim_0650 or Plim_2174

27. Octanoyl-[acyl-carrier protein]:malonyl-CoA C-acyltransferase(decarboxylating, oxoacyl- and enoyl-reducing and thioester-hydrolysing), EC 1.3.1.10, 2.3.1.85
   H(+) + trans-Oct-2-enoyl-[acp] + NADPH <=> NADP(+) + octanoyl-[acyl-carrier protein]  (intracellular)
   Genes: Plim_1674 or Plim_3893

28. R07763, EC 1.1.1.100
   H(+) + 3-Oxostearoyl-[acp] + NADPH <=> 3-Hydroxyoctadecanoyl-[acp] + NADP(+)  (intracellular)
   Genes: Plim_1144 or Plim_2034 or Plim_3123 or Plim_3965

29. R07764, EC 4.2.1.134
   H2O + (2E)-Octadecenoyl-[acp] <=> 3-Hydroxyoctadecanoyl-[acp]  (intracellular)
   Genes: Plim_3121 or Plim_3124 or Plim_3297

30. (3R)-3-Hydroxypalmitoyl-[acyl-carrier-protein]:NADP+ oxidoreductase, EC 1.1.1.100, 2.3.1.85, 2.3.1.86
   H(+) + 3-oxopalmitoyl-[acyl-carrier protein] + NADPH <=> (3R)-3-Hydroxypalmitoyl-[acyl-carrier protein] + NADP(+)  (intracellular)
   Genes: Plim_1144 or Plim_2034 or Plim_3123 or Plim_3965

31. (3R)-3-Hydroxypalmitoyl-[acyl-carrier-protein] hydro-lyase, EC 2.3.1.85, 2.3.1.86, 4.2.1.59, 4.2.1.61
   H2O + trans-Hexadec-2-enoyl-[acp] <=> (3R)-3-Hydroxypalmitoyl-[acyl-carrier protein]  (intracellular)
   Genes: Plim_3121 or Plim_3124 or Plim_3297

32. (3R)-3-Hydroxytetradecanoyl-[acyl-carrier-protein]:NADP+ oxidoreductase, EC 1.1.1.100, 2.3.1.85, 2.3.1.86
   H(+) + 3-Oxotetradecanoyl-[acp] + NADPH <=> (3R)-3-Hydroxytetradecanoyl-[acyl-carrier protein] + NADP(+)  (intracellular)
   Genes: Plim_1144 or Plim_2034 or Plim_3123 or Plim_3965

33. (3R)-3-Hydroxypalmitoyl-[acyl-carrier-protein] hydro-lyase, EC 2.3.1.85, 2.3.1.86, 4.2.1.59, 4.2.1.61
   H2O + trans-Tetradec-2-enoyl-[acp] <=> (3R)-3-Hydroxytetradecanoyl-[acyl-carrier protein]  (intracellular)
   Genes: Plim_3121 or Plim_3124 or Plim_3297

34. (3R)-3-Hydroxydodecanoyl-[acyl-carrier-protein]:NADP+ oxidoreductase, EC 1.1.1.100, 2.3.1.85, 2.3.1.86
   H(+) + 3-Oxododecanoyl-[acp] + NADPH <=> (R)-3-Hydroxydodecanoyl-[acp] + NADP(+)  (intracellular)
   Genes: Plim_1144 or Plim_2034 or Plim_3123 or Plim_3965

35. (3R)-3-Hydroxybutanoyl-[acyl-carrier-protein] hydro-lyase, EC 2.3.1.85, 2.3.1.86, 4.2.1.58, 4.2.1.59, 4.2.1.60, 4.2.1.61
   H2O + trans-Dodec-2-enoyl-[acp] <=> (R)-3-Hydroxydodecanoyl-[acp]  (intracellular)
   Genes: Plim_3121 or Plim_3124 or Plim_3297

36. (3R)-3-Hydroxydecanoyl-[acyl-carrier-protein]:NADP+ oxidoreductase, EC 1.1.1.100, 2.3.1.85, 2.3.1.86
   H(+) + 3-Oxodecanoyl-[acp] + NADPH <=> (3R)-3-Hydroxydecanoyl-[acyl-carrier protein] + NADP(+)  (intracellular)
   Genes: Plim_1144 or Plim_2034 or Plim_3123 or Plim_3965

37. (3R)-3-Hydroxybutanoyl-[acyl-carrier-protein] hydro-lyase, EC 2.3.1.85, 2.3.1.86, 4.2.1.58, 4.2.1.59, 4.2.1.60, 4.2.1.61
   H2O + trans-Dec-2-enoyl-[acp] <=> (3R)-3-Hydroxydecanoyl-[acyl-carrier protein]  (intracellular)
   Genes: Plim_3121 or Plim_3124 or Plim_3297

38. (3R)-3-Hydroxyoctanoyl-[acyl-carrier-protein]:NADP+ oxidoreductase, EC 1.1.1.100, 2.3.1.85, 2.3.1.86
   H(+) + 3-Oxooctanoyl-[acp] + NADPH <=> (3R)-3-Hydroxyoctanoyl-[acyl-carrier protein] + NADP(+)  (intracellular)
   Genes: Plim_1144 or Plim_2034 or Plim_3123 or Plim_3965

39. (3R)-3-Hydroxybutanoyl-[acyl-carrier-protein] hydro-lyase, EC 2.3.1.85, 2.3.1.86, 4.2.1.58, 4.2.1.59, 4.2.1.61
   H2O + trans-Oct-2-enoyl-[acp] <=> (3R)-3-Hydroxyoctanoyl-[acyl-carrier protein]  (intracellular)
   Genes: Plim_3121 or Plim_3124 or Plim_3297

40. (3R)-3-Hydroxyhexanoyl-[acyl-carrier-protein]:NADP+ oxidoreductase, EC 1.1.1.100, 2.3.1.85, 2.3.1.86
   H(+) + 3-Oxohexanoyl-[acp] + NADPH <=> (R)-3-Hydroxyhexanoyl-[acp] + NADP(+)  (intracellular)
   Genes: Plim_1144 or Plim_2034 or Plim_3123 or Plim_3965

41. (3R)-3-Hydroxybutanoyl-[acyl-carrier-protein] hydro-lyase, EC 2.3.1.85, 2.3.1.86, 4.2.1.58, 4.2.1.59
   H2O + trans-Hex-2-enoyl-[acp] <=> (R)-3-Hydroxyhexanoyl-[acp]  (intracellular)
   Genes: Plim_3121 or Plim_3124 or Plim_3297

42. (3R)-3-Hydroxybutanoyl-[acyl-carrier protein]:NADP+ oxidoreductase, EC 1.1.1.100, 2.3.1.85, 2.3.1.86
   H(+) + acetoacetyl-[acyl-carrier protein] + NADPH <=> NADP(+) + (3R)-3-Hydroxybutanoyl-[acyl-carrier protein]  (intracellular)
   Genes: Plim_1144 or Plim_2034 or Plim_3123 or Plim_3965

43. (3R)-3-Hydroxybutanoyl-[acyl-carrier-protein] hydro-lyase, EC 4.2.1.58, 4.2.1.59
   H2O + But-2-enoyl-[acyl-carrier protein] <=> (3R)-3-Hydroxybutanoyl-[acyl-carrier protein]  (intracellular)
   Genes: Plim_3121 or Plim_3124 or Plim_3297

Subsystem: Fatty acid biosynthesis